Path2Models BMID000000140255: Synthesis and degradation of ketone bodies
Organism: Acinetobacter baumannii (strain ACICU)
4 reactions and 10 genes.
The model assigns no subsystems; reactions are grouped by the KEGG pathway of their KEGG reaction, so a group may be only a fragment of its pathway. Arrows are two-way because the pipeline did not curate directions.

- (R)-3-hydroxybutanoate + NAD(+) <=> H(+) + NADH(2-) + acetoacetate in the intracellular. (R)-3-Hydroxybutanoate:NAD+ oxidoreductase (EC 1.1.1.30), encoded by ACICU_01774 or MetaCyc_GI27_1812_MONOMER.
- acetoacetate + acetyl-CoA(4-) <=> (3S)-3-hydroxy-3-methylglutaryl-CoA(5-) in the intracellular. (S)-3-hydroxy-3-methylglutaryl-CoA acetoacetate-lyase (acetyl-CoA-forming) (EC 4.1.3.4), encoded by ACICU_01407.
- acetoacetate + succinyl-CoA(5-) <=> acetoacetyl-CoA(4-) + succinate(2-) in the intracellular. succinyl-CoA:acetoacetate CoA-transferase (EC 2.8.3.5), encoded by ACICU_01769 or ACICU_01770.
- CoA + acetoacetyl-CoA(4-) <=> 2 acetyl-CoA(4-) in the intracellular. Acetyl-CoA:acetyl-CoA C-acetyltransferase (EC 2.3.1.16, 2.3.1.9), encoded by ACICU_01391 or ACICU_01767 or ACICU_02254 or ACICU_03091 or ACICU_03100.